EMBL GEMs Fructobacillus pseudoficulneus DSM 15468: Alternate Carbon Metabolism
Organism: Fructobacillus pseudoficulneus DSM 15468
44 reactions and 23 genes.
The model file names no subsystems; reactions are grouped by the subsystem or pathway that their identifiers have in BiGG, VMH, KEGG or MetaCyc, so a group may be only a fragment of its pathway.

1. S-Propane-1,2-diol facilitated transport
   (S)-Propane-1,2-diol [extracellular space] <=> (S)-Propane-1,2-diol [cytosol]

2. N-Acetylneuraminate lyase, EC 4.1.3.3
   N-Acetylneuraminate => N-Acetyl-D-mannosamine + Pyruvate  (cytosol)

3. N-acetyl-D-mannosamine kinase, EC 2.7.1.60
   N-Acetyl-D-mannosamine + ATP => N-Acetyl-D-mannosamine 6-phosphate + ADP + H+  (cytosol)
   Genes: WP_059377714.1

4. N-acetylmannosamine 6-phosphate epimerase, EC 5.1.3.9
   N-Acetyl-D-mannosamine 6-phosphate <=> N-Acetyl-D-glucosamine 6-phosphate  (cytosol)

5. Alcohol dehydrogenase (glycerol), EC 1.1.1.72
   D-Glyceraldehyde + H+ + NADH <=> Glycerol + NAD+  (cytosol)

6. Glycerol kinase, EC 2.7.1.30
   ATP + Glycerol => ADP + Glycerol 3-phosphate + H+  (cytosol)
   Genes: WP_059376675.1

7. Glycerol-3-phosphate dehydrogenase (NADP), EC 1.1.1.94
   Glycerol 3-phosphate + NADP+ <=> Dihydroxyacetone phosphate + H+ + NADPH  (cytosol)
   Genes: WP_059377712.1

8. Alkaline phosphatase, EC 3.1.3.2
   Dihydroxyacetone phosphate + H2O => Dihydroxyacetone + Phosphate  (cytosol)

9. Glycerol-3-phosphatase, EC 3.1.3.21
   Glycerol 3-phosphate + H2O => Glycerol + Phosphate  (cytosol)
   Genes: WP_059378505.1

10. L-fucose isomerase, EC 5.3.1.3
   D Arabinose <=> D-Ribulose  (cytosol)
   Genes: WP_059375795.1

11. L-ascorbate 6-phosphate lactonase, EC 3.1.1.-
   L-ascorbate-6-phosphate + H2O => 3-keto-L-gulonate-6-phosphate + H+  (cytosol)
   Genes: WP_059376683.1

12. 3-keto-L-gulonate 6-phosphate decarboxylase, EC 4.1.1.85
   3-keto-L-gulonate-6-phosphate + H+ => CO2 + L-Xylulose 5-phosphate  (cytosol)
   Genes: WP_059376682.1

13. L-xylulose 5-phosphate 3-epimerase, EC 5.1.3.22
   L-Xylulose 5-phosphate => L-Ribulose 5-phosphate  (cytosol)
   Genes: WP_059376677.1 or WP_059376679.1

14. L-ribulose-phosphate 4-epimerase, EC 5.1.3.4
   L-Ribulose 5-phosphate <=> D-Xylulose 5-phosphate  (cytosol)
   Genes: WP_059376677.1

15. Butyraldehyde:ferredoxin oxidoreductase
   Butanal + H2O + Ferredoxin (oxidized form 4:2) <=> Butyrate (n-C4:0) + 3 H+ + Ferredoxin (reduced form 4:2)  (cytosol)

16. Cytidine hydrolase, EC 3.2.2.8
   Cytidine + H2O => Cytosine + D-Ribose  (cytosol)
   Genes: WP_059378700.1

17. Ribokinase, EC 2.7.1.15
   ATP + D-Ribose => ADP + H+ + Alpha-D-Ribose 5-phosphate  (cytosol)
   Genes: WP_059378843.1

18. Ribose 5-phosphate phosphatase
   H2O + Alpha-D-Ribose 5-phosphate => Phosphate + D-Ribose  (cytosol)
   Genes: WP_059378505.1

19. Deoxyribokinase, EC 2.7.1.15
   ATP + Deoxyribose => 2-Deoxy-D-ribose 5-phosphate + ADP + H+  (cytosol)
   Genes: WP_059378843.1

20. Phosphopentomutase 2 (deoxyribose), EC 5.4.2.7
   2-Deoxy-D-ribose 1-phosphate <=> 2-Deoxy-D-ribose 5-phosphate  (cytosol)

21. Fatty acid oxidation (Butanoyl-CoA )
   Butanoyl-CoA + FAD + H2O + NAD+ => Acetoacetyl-CoA + FADH2 + H+ + NADH  (cytosol)

22. Gluconokinase, EC 2.7.1.12
   ATP + D-Gluconate => 6-Phospho-D-gluconate + ADP + H+  (cytosol)
   Genes: WP_059376201.1 or WP_059376675.1

23. Maltodextrin glucosidase (maltoheptaose), EC 3.2.1.20
   H2O + Maltoheptaose => D-Glucose + Maltohexaose  (cytosol)
   Genes: WP_059376664.1

24. Maltodextrin glucosidase (maltohexaose), EC 3.2.1.20
   H2O + Maltohexaose => D-Glucose + Maltopentaose  (cytosol)
   Genes: WP_059376664.1

25. Maltodextrin glucosidase (maltopentaose), EC 3.2.1.74
   H2O + Maltopentaose => D-Glucose + Maltotetraose  (cytosol)
   Genes: WP_059376664.1

26. Maltodextrin glucosidase (maltotetraose)
   H2O + Maltotetraose => D-Glucose + Maltotriose  (cytosol)
   Genes: WP_059376664.1

27. Maltodextrin glucosidase (maltotriose), EC 3.2.1.20
   H2O + Maltotriose => D-Glucose + Maltose  (cytosol)
   Genes: WP_059376664.1

28. Methylmalonyl-CoA mutase, EC 5.4.99.2
   Succinyl-CoA => (R)-Methylmalonyl-CoA  (cytosol)
   Genes: WP_082138841.1

29. Methylmalonyl-CoA epimerase, EC 5.1.99.1
   (R)-Methylmalonyl-CoA <=> (S)-Methylmalonyl-CoA  (cytosol)

30. 2-oxopent-4-enoate hydratase, EC 4.2.1.80
   H2O + 2-Oxopent-4-enoate => 4-Hydroxy-2-oxopentanoate  (cytosol)
   Genes: WP_059375104.1

31. Phosphoglucomutase, EC 5.4.2.5
   D-Glucose 1-phosphate <=> D-Glucose 6-phosphate  (cytosol)
   Genes: WP_059375771.1

32. Alpha,alpha-trehalose-phosphate synthase (UDP-forming), EC 2.4.1.15
   D-Glucose 6-phosphate + UDPglucose => H+ + Alpha,alpha'-Trehalose 6-phosphate + UDP  (cytosol)

33. Trehalose-6-phosphate hydrolase, EC 3.2.1.93
   H2O + Alpha,alpha'-Trehalose 6-phosphate => D-Glucose 6-phosphate + D-Glucose  (cytosol)
   Genes: WP_059376664.1

34. Phosphomannomutase, EC 5.4.2.8
   D-Mannose 1-phosphate <=> D-Mannose 6-phosphate  (cytosol)
   Genes: WP_059377678.1

35. Mannose-6-phosphate isomerase, EC 5.3.1.8
   D-Mannose 6-phosphate <=> D-Fructose 6-phosphate  (cytosol)
   Genes: WP_059378691.1

36. D-fructose 6-phosphate phosphatase
   D-Fructose 6-phosphate + H2O => D-Fructose + Phosphate  (cytosol)
   Genes: WP_059378505.1

37. Hexokinase (D-fructose:ATP), EC 2.7.1.4
   ATP + D-Fructose => ADP + D-Fructose 6-phosphate + H+  (cytosol)
   Genes: WP_059379051.1

38. Mannose 6-phosphate phosphatase
   H2O + D-Mannose 6-phosphate => D-Mannose + Phosphate  (cytosol)
   Genes: WP_059378505.1 or WP_059378835.1

39. Sucrose hydrolyzing enzyme, EC 3.2.1.48
   H2O + Sucrose => D-Fructose + D-Glucose  (cytosol)
   Genes: WP_059376664.1

40. UDPglucose 4-epimerase, EC 5.1.3.2
   UDPglucose <=> UDPgalactose  (cytosol)
   Genes: WP_059379046.1

41. Uridine hydrolase, EC 3.2.2.3
   H2O + Uridine => D-Ribose + Uracil  (cytosol)
   Genes: WP_059378700.1

42. Acetate-CoA ligase (ADP-forming), EC 6.2.1.13
   ATP + CoA + Propionate (n-C3:0) => ADP + Phosphate + Propanoyl-CoA  (cytosol)

43. Phosphate acetyltransferase, EC 2.3.1.8
   Phosphate + Propanoyl-CoA => CoA + Propanoyl phosphate  (cytosol)
   Genes: WP_059377329.1

44. Propionate kinase, EC 2.7.2.15
   ADP + Propanoyl phosphate <=> ATP + Propionate (n-C3:0)  (cytosol)
   Genes: WP_059376368.1

Genes: WP_059377714.1, WP_059375795.1, WP_059376683.1, WP_059378700.1, WP_059378843.1, WP_059378505.1, WP_059377712.1, WP_059376675.1, WP_059376201.1, WP_059379051.1, WP_059376682.1, WP_059378691.1, WP_059376664.1, WP_082138841.1, WP_059378835.1, WP_059375104.1, WP_059375771.1, WP_059377678.1, WP_059376368.1, WP_059377329.1, WP_059376677.1, WP_059379046.1, WP_059376679.1